One subsystem of GSMNTB1_1 (Braden-Griebel/mycogeneexplorer), a genome-scale metabolic model of Mycobacterium tuberculosis H37Rv: 25 reactions and 26 genes.
The model file names no subsystems; reactions are grouped by the subsystem or pathway that their identifiers have in BiGG, VMH, KEGG or MetaCyc, so a group may be only a fragment of its pathway.

- H + NADPH + O2 + OCTADECANOYL_COA => NADP + 9_OCTADECENOYL_COA in the cytosol. iNJ661_DESAT18, encoded by desA2 or desA1.
- SAM + alpha meroacid ACP => H + SAH + cyclopropanated alpha meroacid ACP (1 cyclopropane ring) in the cytosol. iNJ661_MYC1CYC1, encoded by pcaA.
- SAM + methoxy meroacid ACP => H + SAH + cyclopropanated methyl hydroxy keto meroacid ACP (1 cyclopropane ring) in the cytosol. iNJ661_MYC1CYC2, encoded by pcaA.
- SAM + keto meroacid ACP => H + SAH + cyclopropanated keto-meroacid ACP (1 cyclopropane ring) in the cytosol. iNJ661_MYC1CYC3, encoded by pcaA.
- NADP + MYCOTHIOL <=> H + NADPH + MYCOTHIOL_S_CONJUGATE in the cytosol. iNJ661_MYCTR, encoded by mtr.
- H + NAD + Cholesterol => NADH + Cholest-4-en-3-one in the cytosol. 3B-HydroxysteroidDehydrogenase, encoded by Rv1106c.
- Cholest-4-en-3-one => 3-oxocholest-4-en-26-oic acid in the cytosol. Cholesterol_Cyp125, encoded by cyp125 or cyp142.
- ATP + 2 H + COA + 3-oxocholest-4-en-26-oic acid => ADP + 2 PPi + 3-oxocholest-4-en-26-oyl_COA in the cytosol. Cholesterol_FadD, encoded by fadD19 or fadD36.
- FAD + 3-oxocholest-4-en-26-oyl_COA => FADH2 + 3-oxocholest-4,24-dien-26-oyl_COA in the cytosol. Cholesterol_FadE, encoded by fadE5 or fadE25 or fadE28 or fadE29 or fadE30 or fadE32 or fadE33 or fadE34.
- 3-oxocholest-4,24-dien-26-oyl_COA => 24-hydroxy-3-oxocholest-4-en-26-oyl_COA in the cytosol. Cholesterol_echA, encoded by echA9 or Rv3538.
- NAD + 24-hydroxy-3-oxocholest-4-en-26-oyl_COA => H + NADH + 3,24-dioxocholest-4-en-26-oyl_COA in the cytosol. Cholesterol_fadB, encoded by fadB.
- COA + 3,24-dioxocholest-4-en-26-oyl_COA => PROPIONYLCOA + 3-oxochol-4-en-24-oyl_COA in the cytosol. Chol_fadA5, encoded by fadA5.
- FAD + 3-oxochol-4-en-24-oyl_COA => FADH2 + 3-oxochol-4,22-dien-24-oyl_COA in the cytosol. Chol_fadE, encoded by fadE5 or fadE25 or fadE28 or fadE29 or fadE30 or fadE32 or fadE33 or fadE34.
- 3-oxochol-4,22-dien-24-oyl_COA => 22-hydroxy-3-oxochol-4-en-24-oyl_COA in the cytosol. Chol_echA, encoded by echA9 or Rv3538.
- NAD + 22-hydroxy-3-oxochol-4-en-24-oyl_COA => H + NADH + 22,3-dioxochol-4-en-24-oyl_COA in the cytosol. Chol_fadB, encoded by fadB.
- COA + 22,3-dioxochol-4-en-24-oyl_COA => ACCOA + 3-oxo-23,24-bisnorchol-4-en-22-oyl_COA in the cytosol. Bisnorchol_fadA5, encoded by fadA5.
- FAD + 3-oxo-23,24-bisnorchol-4-en-22-oyl_COA => FADH2 + 3-oxo-23,24-bisnorchol-4,17(20)-dien-22-oyl_COA in the cytosol. Bisnorchol_fadE, encoded by fadE28 and fadE29.
- 3-oxo-23,24-bisnorchol-4,17(20)-dien-22-oyl_COA => 3-oxo-23,24-bisnorchol-4-en-17-ol-22-oyl_COA in the cytosol. Bisnorchol_MaoC, encoded by Rv3541c or Rv3542c.
- 3-oxo-23,24-bisnorchol-4-en-17-ol-22-oyl_COA => PROPIONYLCOA + 4ADSD in the cytosol. Bisnorchol_Ltp2, encoded by ltp2.
- DODECENOYL_COA => HYDROXYDODECANOYL_COA in the cytosol. R-c12-enoyl-CoAhydratase, encoded by htdY.
- HYDROXYDODECANOYL_COA => DODECENOYL_COA in the cytosol. R-c12-enoyl-CoAdehydratase, encoded by htdY and inhA.
- TETRADECENOYL_COA => HYDROXYTETRADECANOYL_COA in the cytosol. R-c14-enoyl-CoAhydratase, encoded by htdY.
- HYDROXYTETRADECANOYL_COA => TETRADECENOYL_COA in the cytosol. R-c14-enoyl-CoAdehydratase, encoded by htdY and inhA.
- HEXADECENOYL_COA => HYDROXYHEXADECANOYL_COA in the cytosol. R-c16-enoyl-CoAhydratase, encoded by htdY.
- HYDROXYHEXADECANOYL_COA => HEXADECENOYL_COA in the cytosol. R-c16-enoyl-CoAdehydratase, encoded by htdY and inhA.

Subsystem: Fatty Acid Metabolism